lane122s000539_shovill (franciscozorrilla/soil_auxo): Coenzymes and prosthetic groups
Organism: an organism or community that the file does not name
6 reactions and 7 genes.
The model file names no subsystems; reactions are grouped by the subsystem or pathway that their identifiers have in BiGG, VMH, KEGG or MetaCyc, so a group may be only a fragment of its pathway.

- 5-amino-1-(5-phospho-D-ribosyl)imidazole + H2O -> 4-Amino-5-hydroxymethyl-2-methylpyrimidine + Glycolaldehyde + 0.5 O2 + Phosphate in the cytosol. 4 amino 5 hydroxymethyl 2 methylpyrimidine synthetase, encoded by contig00045_9.
- Dethiobiotin + 2 Sulfur -> Biotin + Hydrogen sulfide in the cytosol. Biotin synthase (EC 2.8.1.6), encoded by contig00051_23.
- Fe2+ + Protoporphyrin -> 2 H+ + Protoheme in the cytosol. Heme B synthesis reaction (EC 4.99.1.1), encoded by contig00013_21.
- 2 S-Adenosyl-L-methionine + Uroporphyrinogen III -> 2 S-Adenosyl-L-homocysteine + 2 H+ + Dihydrosirohydrochlorin in the cytosol. Uroporphyrinogen methyltransferase (EC 2.1.1.107), encoded by contig00001_191 or contig00005_105.
- Nicotinamide adenine dinucleotide + Dihydrosirohydrochlorin -> H+ + Nicotinamide adenine dinucleotide - reduced + Sirohydrochlorin in the cytosol. Sirohydrochlorin dehydrogenase  NAD (EC 1.3.1.76), encoded by contig00005_103.
- Fe2+ + Sirohydrochlorin -> 2 H+ + Siroheme in the cytosol. Sirohydrochlorin ferrochetalase (EC 4.99.1.4), encoded by contig00005_104.

Genes: contig00045_9, contig00051_23, contig00013_21, contig00005_103, contig00005_104, contig00001_191, contig00005_105